Gut microbiome atlas model msp_0884: Tyrosine metabolism
Organism: Veillonella atypica (metagenomic species pangenome msp_0884)
12 reactions.
The model file names no subsystems; reactions are grouped by the subsystem or pathway that their identifiers have in BiGG, VMH, KEGG or MetaCyc, so a group may be only a fragment of its pathway.

1. L-Tyrosine carboxy-lyase (rxn00529), EC 4.1.1.25, 4.1.1.28
   H+ + L-Tyrosine → CO2 + Tyramine  (cytosol)

2. Tyramine:oxygen oxidoreductase(deaminating)(flavin-containing) (rxn01715), EC 1.4.3.4, 1.4.3.6, 1.4.99.4, 1.4.3.21
   H2O + O2 + Tyramine → NH3 + H2O2 + 4-Hydroxyphenylacetaldehyde  (cytosol)

3. 3-Fumarylpyruvate acylhydrolase (rxn00801), EC 3.7.1.5
   H2O + 3-Fumarylpyruvate → Pyruvate + H+ + Fumarate  (cytosol)

4. 3-Hydroxy-L-tyrosine carboxy-lyase (rxn01499), EC 4.1.1.25, 4.1.1.28
   H+ + L-Dopa → CO2 + Dopamine  (cytosol)

5. 4-(2-Aminoethyl)-1,2-benzenediol:oxygen (rxn02993), EC 1.4.3.4, 1.4.3.6, 1.4.99.4, 1.4.3.21
   H2O + O2 + Dopamine → NH3 + H2O2 + Protocatechuatealdehyde  (cytosol)

6. S-Adenosyl-L-methionine:catechol O-methyltransferase (rxn02994), EC 2.1.1.6
   S-Adenosyl-L-methionine + Dopamine → S-Adenosyl-homocysteine + H+ + 3-Methoxytyramine  (cytosol)

7. S-Adenosyl-L-methionine:catechol O-methyltransferase (rxn02367), EC 2.1.1.6
   S-Adenosyl-L-methionine + Homoprotocatechuate ⇌ S-Adenosyl-homocysteine + H+ + Homovanillate  (cytosol)

8. S-Adenosyl-L-methionine:catechol O-methyltransferase (rxn03339), EC 2.1.1.6
   S-Adenosyl-L-methionine + Dihydroxymandelic acid ⇌ S-Adenosyl-homocysteine + H+ + Vanillylmandelic acid  (cytosol)

9. S-Adenosyl-L-methionine:catechol O-methyltransferase (rxn01838), EC 2.1.1.6
   S-Adenosyl-L-methionine + Arterenol → S-Adenosyl-homocysteine + H+ + L-Normetanephrine  (cytosol)

10. S-Adenosyl-L-methionine:catechol O-methyltransferase (rxn02088), EC 2.1.1.6
   S-Adenosyl-L-methionine + L-Adrenaline → S-Adenosyl-homocysteine + H+ + L-Metanephrine  (cytosol)

11. 3,4-Dihydroxyphenylethyleneglycol:NAD+ oxidoreductase (rxn03333), EC 1.1.1.1
   NADH + H+ + 3,4-Dihydroxymandelaldehyde → NAD + 3,4-Dihydroxyphenylethyleneglycol  (cytosol)

12. S-Adenosyl-L-methionine:catechol O-methyltransferase (rxn03334), EC 2.1.1.6
   S-Adenosyl-L-methionine + 3,4-Dihydroxyphenylethyleneglycol → S-Adenosyl-homocysteine + H+ + 3-Methoxy-4-hydroxyphenylethyleneglycol  (cytosol)